Pathway: Biosynthesis of secondary metabolites - Enterocloster bolteae (part 2 of 2)
KEGG pathway cbol01110
Organism: Enterocloster bolteae (Prokaryotes > Bacteria > Clostridia > Enterocloster)
Genes are placed on KEGG's reference pathway by orthology. The organism may not use every step.

[Further reactions]
Pyruvate <=> Acetyl-CoA. Pyruvate + CoA + NAD+ <=> Acetyl-CoA + CO2 + NADH + H+ (R00209, EC 1.2.1.104). Catalysed by dihydrolipoyl dehydrogenase: lpdA; pyruvate dehydrogenase E2 component (dihydrolipoyllysine-residue acetyltransferase): CGC65_05120.
Pyruvate <=> Acetyl-CoA. 2 Reduced ferredoxin + Acetyl-CoA + CO2 + 2 H+ <=> 2 Oxidized ferredoxin + Pyruvate + CoA (R01196, EC 1.2.7.1, 1.2.7.11). Catalysed by pyruvate ferredoxin oxidoreductase alpha subunit: porA (CGC65_18960); pyruvate ferredoxin oxidoreductase beta subunit: CGC65_18955; pyruvate ferredoxin oxidoreductase delta subunit: CGC65_18965; pyruvate ferredoxin oxidoreductase gamma subunit: CGC65_18970; 2-oxoglutarate/2-oxoacid ferredoxin oxidoreductase subunit alpha: CGC65_05625, CGC65_18865, CGC65_22825; 2-oxoglutarate/2-oxoacid ferredoxin oxidoreductase subunit beta: CGC65_05620, CGC65_18860, CGC65_22820; pyruvate-ferredoxin/flavodoxin oxidoreductase: nifJ (CGC65_17360).
4-Coumarate <=> 4-Hydroxystyrene. 4-Coumarate <=> 4-Hydroxystyrene + CO2 (R02952, EC 4.1.1.102). Catalysed by flavin prenyltransferase: CGC65_10680, CGC65_18505.
L-Tyrosine <=> 3-(4-Hydroxyphenyl)pyruvate. L-Tyrosine + 2-Oxoglutarate <=> 3-(4-Hydroxyphenyl)pyruvate + L-Glutamate (R00734, EC 2.6.1.1, 2.6.1.9). Catalysed by histidinol-phosphate aminotransferase: CGC65_12185; aspartate aminotransferase: CGC65_12180.
Dimethylallyl diphosphate <=> tRNA containing 6-isopentenyladenosine. Dimethylallyl diphosphate + tRNA adenine <=> Diphosphate + tRNA containing 6-isopentenyladenosine (R01122, EC 2.5.1.75). Catalysed by tRNA dimethylallyltransferase: CGC65_15325.
Diacetyl <=> (S)-Acetoin. Diacetyl + NADH + H+ <=> (S)-Acetoin + NAD+ (R09078, EC 1.1.1.304). Catalysed by meso-butanediol dehydrogenase / (S,S)-butanediol dehydrogenase / diacetyl reductase: CGC65_05100.
2-Oxoglutarate <=> Succinyl-CoA. 2 Reduced ferredoxin + Succinyl-CoA + CO2 + 2 H+ <=> 2 Oxidized ferredoxin + 2-Oxoglutarate + CoA (R01197, EC 1.2.7.11, 1.2.7.3). Catalysed by 2-oxoglutarate/2-oxoacid ferredoxin oxidoreductase subunit alpha: CGC65_05625, CGC65_18865, CGC65_22825; 2-oxoglutarate/2-oxoacid ferredoxin oxidoreductase subunit beta: CGC65_05620, CGC65_18860, CGC65_22820; 2-oxoglutarate ferredoxin oxidoreductase subunit delta: CGC65_05630, CGC65_18870, CGC65_22830; 2-oxoglutarate ferredoxin oxidoreductase subunit gamma: CGC65_05615, CGC65_18855, CGC65_22815.
2-Oxoglutarate <=> Succinyl-CoA. 2-Oxoglutarate + CoA + NAD+ <=> Succinyl-CoA + CO2 + NADH + H+ (R08549, EC 1.2.1.105). Catalysed by dihydrolipoyl dehydrogenase: lpdA.
L-Glutamate <=> 2-Oxoglutarate. 2 L-Glutamate + NADP+ <=> L-Glutamine + 2-Oxoglutarate + NADPH + H+ (R00114, EC 1.4.1.13). Catalysed by glutamate synthase (NADPH) large chain: CGC65_18055; glutamate synthase (NADPH) small chain: gltA (CGC65_08360), CGC65_10225, CGC65_18050.
L-Glutamate <=> L-Glutamyl 5-phosphate. ATP + L-Glutamate <=> ADP + L-Glutamyl 5-phosphate (R00239, EC 2.7.2.11). Catalysed by glutamate 5-kinase: proB (CGC65_13825).
L-Glutamate <=> N-Acetyl-L-glutamate. Acetyl-CoA + L-Glutamate <=> CoA + N-Acetyl-L-glutamate (R00259, EC 2.3.1.1). Catalysed by glutamate N-acetyltransferase / amino-acid N-acetyltransferase: CGC65_21905; N-acetylglutamate synthase: CGC65_21910.
N-Acetyl-L-glutamate <=> N-Acetyl-L-glutamate 5-phosphate. ATP + N-Acetyl-L-glutamate <=> ADP + N-Acetyl-L-glutamate 5-phosphate (R02649, EC 2.7.2.8). Catalysed by acetylglutamate kinase: argB (CGC65_21900).
Uroporphyrinogen I <=> Coproporphyrinogen I. Uroporphyrinogen I <=> Coproporphyrinogen I + 4 CO2 (R04972, EC 4.1.1.37). Catalysed by uroporphyrinogen decarboxylase: CGC65_20510, CGC65_22105, CGC65_28905.
3-Phospho-D-glycerate <=> 3-Phospho-D-glyceroyl phosphate. ATP + 3-Phospho-D-glycerate <=> ADP + 3-Phospho-D-glyceroyl phosphate (R01512, EC 2.7.2.3). Catalysed by phosphoglycerate kinase: pgk (CGC65_10410).
3-Phospho-D-glycerate <=> 3-Phosphonooxypyruvate. 3-Phospho-D-glycerate + NAD+ <=> 3-Phosphonooxypyruvate + NADH + H+ (R01513, EC 1.1.1.95). Catalysed by D-3-phosphoglycerate dehydrogenase / 2-oxoglutarate reductase: CGC65_04650, CGC65_05910, CGC65_18815, CGC65_19200.
L-Serine <=> Pyruvate. L-Serine <=> Pyruvate + Ammonia (R00220, EC 4.3.1.17, 4.3.1.19). Catalysed by L-serine dehydratase: sdaAB (CGC65_10750), sdaAA (CGC65_10755), sdaAA (CGC65_12150), sdaAB (CGC65_12155), sdaAB (CGC65_22790), sdaAA (CGC65_22795); threonine dehydratase: CGC65_15525.
O-Phospho-L-serine <=> 3-Phosphonooxypyruvate. O-Phospho-L-serine + 2-Oxoglutarate <=> 3-Phosphonooxypyruvate + L-Glutamate (R04173, EC 2.6.1.52). Catalysed by phosphoserine aminotransferase: CGC65_04645.
L-Cystathionine <=> L-Homocysteine. L-Cystathionine + H2O <=> L-Homocysteine + Ammonia + Pyruvate (R01286, EC 4.4.1.13). Catalysed by cysteine-S-conjugate beta-lyase: CGC65_02800, CGC65_04255, CGC65_07000, CGC65_13375, CGC65_22200, CGC65_23245, CGC65_24705.
L-Homocysteine <=> L-Methionine. 5-Methyltetrahydrofolate + L-Homocysteine <=> Tetrahydrofolate + L-Methionine (R00946, EC 2.1.1.13). Catalysed by 5-methyltetrahydrofolate--homocysteine methyltransferase: CGC65_17920.
2-(2'-Methylthio)ethylmalic acid <=> 3-(2'-Methylthio)ethylmalic acid (R08620, EC 4.2.1.170). Catalysed by 3-isopropylmalate/(R)-2-methylmalate dehydratase large subunit: leuC, CGC65_19865.
2-Oxo-5-methylthiopentanoic acid <=> Homomethionine. 2-Oxo-5-methylthiopentanoic acid + L-Amino acid <=> Homomethionine + 2-Oxo acid (R08622, EC 2.6.1.-). Catalysed by branched-chain amino acid aminotransferase: CGC65_03110.
D-Glycerate <=> 2-Phospho-D-glycerate. D-Glycerate + ATP <=> 2-Phospho-D-glycerate + ADP (R08572, EC 2.7.1.165). Catalysed by glycerate 2-kinase: CGC65_04970, CGC65_05275; glycerate 2-kinase: CGC65_05060.
2-Phospho-D-glycerate <=> Phosphoenolpyruvate. 2-Phospho-D-glycerate <=> Phosphoenolpyruvate + H2O (R00658, EC 4.2.1.11). Catalysed by enolase 1/2/3: CGC65_05065, CGC65_20735.
2-Phospho-D-glycerate <=> 3-Phospho-D-glycerate (R01518, EC 5.4.2.12). Catalysed by 2,3-bisphosphoglycerate-independent phosphoglycerate mutase: CGC65_10420; 2,3-bisphosphoglycerate-independent phosphoglycerate mutase: CGC65_08310.
Ammonia <=> Carbamoyl phosphate. ATP + Ammonia + HCO3- <=> ADP + Carbamoyl phosphate + H2O (R00150, EC 2.7.2.2). Catalysed by carbamate kinase: CGC65_06955, arcC (CGC65_17065), arcC (CGC65_20615).
Ammonia <=> L-Glutamine. L-Glutamine + H2O <=> L-Glutamate + Ammonia (R00256, EC 6.3.5.5). Catalysed by carbamoyl-phosphate synthase large subunit: CGC65_03505, CGC65_06940; carbamoyl-phosphate synthase small subunit: CGC65_06935.
L-Proline <=> (S)-1-Pyrroline-5-carboxylate. L-Proline + NAD+ <=> (S)-1-Pyrroline-5-carboxylate + NADH + H+ (R01248, EC 1.5.1.2). Catalysed by pyrroline-5-carboxylate reductase: CGC65_05410, proC (CGC65_25415).
L-Proline <=> (S)-1-Pyrroline-5-carboxylate. L-Proline + NADP+ <=> (S)-1-Pyrroline-5-carboxylate + NADPH + H+ (R01251, EC 1.5.1.2). Catalysed by pyrroline-5-carboxylate reductase: CGC65_05410, proC.
ATP + Glycerol <=> ADP + sn-Glycerol 3-phosphate (R00847, EC 2.7.1.30). Catalysed by glycerol kinase: CGC65_06875, glpK (CGC65_10565), CGC65_23385.
Links Glycerol and Glycerone. Glycerol + NAD+ <=> Glycerone + NADH + H+ (R01034, EC 1.1.1.6). Catalysed by glycerol dehydrogenase: CGC65_01930.
Links D-Glyceraldehyde and D-Glycerate. D-Glyceraldehyde + NAD+ + H2O <=> D-Glycerate + NADH + H+ (R01752, EC 1.2.1.3). Catalysed by aldehyde dehydrogenase (NAD+): CGC65_02880.
Links Triacylglycerol and 1,2-Diacyl-sn-glycerol. Triacylglycerol + H2O <=> 1,2-Diacyl-sn-glycerol + Fatty acid (R02250, EC 3.1.1.3). Catalysed by triacylglycerol lipase: CGC65_05430.
CDP-diacylglycerol <=> Phosphatidylserine. CDP-diacylglycerol + L-Serine <=> CMP + Phosphatidylserine (R01800, EC 2.7.8.8). Catalysed by CDP-diacylglycerol---serine O-phosphatidyltransferase: CGC65_06225.
Phosphatidylserine <=> Phosphatidylethanolamine. Phosphatidylserine <=> Phosphatidylethanolamine + CO2 (R02055, EC 4.1.1.65). Catalysed by phosphatidylserine decarboxylase: CGC65_06220.
Phosphatidate <=> CDP-diacylglycerol. CTP + Phosphatidate <=> Diphosphate + CDP-diacylglycerol (R01799, EC 2.7.7.41). Catalysed by phosphatidate cytidylyltransferase: CGC65_16160.
Phosphatidate <=> 1-Acyl-sn-glycerol 3-phosphate. Phosphatidate + CoA <=> 1-Acyl-sn-glycerol 3-phosphate + Acyl-CoA (R02241, EC 2.3.1.51). Catalysed by 1-acyl-sn-glycerol-3-phosphate acyltransferase: CGC65_00050, CGC65_28415.
L-Glutamate 5-semialdehyde <=> L-Glutamyl 5-phosphate. L-Glutamate 5-semialdehyde + Orthophosphate + NADP+ <=> L-Glutamyl 5-phosphate + NADPH + H+ (R03313, EC 1.2.1.41). Catalysed by glutamate-5-semialdehyde dehydrogenase: CGC65_13835.
N-Acetyl-L-glutamate 5-semialdehyde <=> N-Acetyl-L-glutamate 5-phosphate. N-Acetyl-L-glutamate 5-semialdehyde + Orthophosphate + NADP+ <=> N-Acetyl-L-glutamate 5-phosphate + NADPH + H+ (R03443, EC 1.2.1.38). Catalysed by N-acetyl-gamma-glutamyl-phosphate reductase: CGC65_21915.
S-Adenosylmethioninamine + Putrescine <=> Spermidine. S-Adenosylmethioninamine + Putrescine <=> 5'-Methylthioadenosine + Spermidine (R01920, EC 2.5.1.16). Catalysed by spermidine synthase: CGC65_06035.
sn-Glycerol 3-phosphate <=> Glycerone phosphate. sn-Glycerol 3-phosphate + NAD+ <=> Glycerone phosphate + NADH + H+ (R00842, EC 1.1.1.94). Catalysed by glycerol-3-phosphate dehydrogenase (NAD(P)+): gpsA (CGC65_13970).
sn-Glycerol 3-phosphate <=> Glycerone phosphate. sn-Glycerol 3-phosphate + NADP+ <=> Glycerone phosphate + NADPH + H+ (R00844, EC 1.1.1.94). Catalysed by glycerol-3-phosphate dehydrogenase (NAD(P)+): gpsA.
sn-Glycerol 3-phosphate <=> Glycerone phosphate. sn-Glycerol 3-phosphate + FAD <=> Glycerone phosphate + FADH2 (R00848, EC 1.1.5.3). Catalysed by glycerol-3-phosphate dehydrogenase: CGC65_10575, CGC65_27095.
sn-Glycerol 3-phosphate <=> 1-Acyl-sn-glycerol 3-phosphate. Acyl phosphate + sn-Glycerol 3-phosphate <=> 1-Acyl-sn-glycerol 3-phosphate + Orthophosphate (R12241, EC 2.3.1.275). Catalysed by acyl phosphate:glycerol-3-phosphate acyltransferase: plsY (CGC65_13965).
D-Ribulose 5-phosphate <=> D-Xylulose 5-phosphate (R01529, EC 5.1.3.1). Catalysed by ribulose-phosphate 3-epimerase: CGC65_03740, rpe (CGC65_09820), CGC65_16740.
D-Fructose 6-phosphate <=> D-Fructose 1,6-bisphosphate. ATP + D-Fructose 6-phosphate <=> ADP + D-Fructose 1,6-bisphosphate (R00756, EC 2.7.1.11). Catalysed by 6-phosphofructokinase 1: pfkA (CGC65_17205); ATP-dependent phosphofructokinase / diphosphate-dependent phosphofructokinase: CGC65_00650, CGC65_12715, CGC65_12745, CGC65_21215, CGC65_25555, CGC65_25825.
D-Fructose 1,6-bisphosphate <=> Glycerone phosphate + D-Glyceraldehyde 3-phosphate (R01068, EC 4.1.2.13). Catalysed by fructose-bisphosphate aldolase, class I: CGC65_12300; fructose-bisphosphate aldolase, class II: CGC65_02430, CGC65_02460, CGC65_02465, CGC65_02975, CGC65_15750, CGC65_19045, CGC65_20175, CGC65_21420, CGC65_25560, fba (CGC65_27150), CGC65_28215.
D-Glyceraldehyde 3-phosphate <=> Glycerone phosphate (R01015, EC 5.3.1.1). Catalysed by triosephosphate isomerase (TIM): CGC65_10415, CGC65_25550.
D-Glyceraldehyde 3-phosphate <=> 3-Phospho-D-glyceroyl phosphate. D-Glyceraldehyde 3-phosphate + Orthophosphate + NAD+ <=> 3-Phospho-D-glyceroyl phosphate + NADH + H+ (R01061, EC 1.2.1.12). Catalysed by glyceraldehyde 3-phosphate dehydrogenase (phosphorylating): gap (CGC65_10405).
D-Glyceraldehyde 3-phosphate + D-Fructose 6-phosphate <=> D-Erythrose 4-phosphate + D-Xylulose 5-phosphate. D-Fructose 6-phosphate + D-Glyceraldehyde 3-phosphate <=> D-Erythrose 4-phosphate + D-Xylulose 5-phosphate (R01067, EC 2.2.1.1). Catalysed by transketolase: CGC65_05330, CGC65_05335, CGC65_06865, CGC65_06870, CGC65_11820, CGC65_11825, tkt (CGC65_21940), CGC65_23390, CGC65_23395.
D-Glyceraldehyde 3-phosphate + Sedoheptulose 7-phosphate <=> D-Xylulose 5-phosphate + D-Ribose 5-phosphate. Sedoheptulose 7-phosphate + D-Glyceraldehyde 3-phosphate <=> D-Ribose 5-phosphate + D-Xylulose 5-phosphate (R01641, EC 2.2.1.1). Catalysed by transketolase: CGC65_05330, CGC65_05335, CGC65_06865, CGC65_06870, CGC65_11820, CGC65_11825, tkt, CGC65_23390, CGC65_23395.
D-Ribose 5-phosphate <=> 5-Phospho-alpha-D-ribose 1-diphosphate. ATP + D-Ribose 5-phosphate <=> AMP + 5-Phospho-alpha-D-ribose 1-diphosphate (R01049, EC 2.7.6.1). Catalysed by ribose-phosphate pyrophosphokinase: CGC65_04535, CGC65_13950.
D-Ribose 5-phosphate <=> D-Ribulose 5-phosphate (R01056, EC 5.3.1.6). Catalysed by ribose 5-phosphate isomerase A: CGC65_02860; ribose 5-phosphate isomerase B: CGC65_08180.
D-Glyceraldehyde 3-phosphate + Sedoheptulose 7-phosphate <=> D-Erythrose 4-phosphate + D-Fructose 6-phosphate. Sedoheptulose 7-phosphate + D-Glyceraldehyde 3-phosphate <=> D-Erythrose 4-phosphate + D-Fructose 6-phosphate (R08575, EC 2.2.1.2). Catalysed by transaldolase: fsa (CGC65_28985).
D-Fructose 6-phosphate <=> D-Fructose 1,6-bisphosphate. D-Fructose 1,6-bisphosphate + H2O <=> D-Fructose 6-phosphate + Orthophosphate (R00762, EC 3.1.3.11). Catalysed by fructose-1,6-bisphosphatase III: CGC65_04850, CGC65_15865.
D-Fructose 6-phosphate <=> D-Fructose 1,6-bisphosphate. Diphosphate + D-Fructose 6-phosphate <=> Orthophosphate + D-Fructose 1,6-bisphosphate (R00764, EC 2.7.1.90). Catalysed by ATP-dependent phosphofructokinase / diphosphate-dependent phosphofructokinase: CGC65_00650, CGC65_12715, CGC65_12745, CGC65_21215, CGC65_25555, CGC65_25825.
L-2-Aminoadipate <=> 2-Oxoadipate. L-2-Aminoadipate + 2-Oxoglutarate <=> 2-Oxoadipate + L-Glutamate (R01939, EC 2.6.1.39). Catalysed by 2-aminoadipate transaminase: CGC65_22950.
2-Oxoadipate <=> Glutaryl-CoA. 2-Oxoadipate + CoA + NAD+ <=> Glutaryl-CoA + CO2 + NADH + H+ (R01933, EC 1.2.1.-). Catalysed by dihydrolipoyl dehydrogenase: lpdA.
Indole <=> L-Tryptophan. L-Serine + Indole <=> L-Tryptophan + H2O (R00674, EC 4.2.1.20). Catalysed by tryptophan synthase alpha chain: CGC65_02350; tryptophan synthase beta chain: trpB; tryptophan synthase beta chain: trpB.
S-Adenosyl-L-methionine <=> S-Adenosylmethioninamine. S-Adenosyl-L-methionine + H+ <=> S-Adenosylmethioninamine + CO2 (R00178, EC 4.1.1.50). Catalysed by S-adenosylmethionine decarboxylase: speD (CGC65_06020).
meso-2,6-Diaminoheptanedioate <=> L-2-Amino-6-oxoheptanedioate. meso-2,6-Diaminoheptanedioate + NADP+ + H2O <=> L-2-Amino-6-oxoheptanedioate + Ammonia + NADPH + H+ (R02755, EC 1.4.1.16). Catalysed by diaminopimelate dehydrogenase: CGC65_18255.
L-Arginine <=> Agmatine. L-Arginine <=> Agmatine + CO2 (R00566, EC 4.1.1.19). Catalysed by arginine decarboxylase: CGC65_00185.
Prephenate <=> 3-(4-Hydroxyphenyl)pyruvate. Prephenate + NAD+ <=> 3-(4-Hydroxyphenyl)pyruvate + CO2 + NADH + H+ (R01728, EC 1.3.1.12). Catalysed by prephenate dehydrogenase: CGC65_17500.
Isocitrate <=> Oxalosuccinate. Isocitrate + NADP+ <=> Oxalosuccinate + NADPH + H+ (R01899, EC 1.1.1.42). Catalysed by isocitrate dehydrogenase: CGC65_30340.
Oxalosuccinate <=> 2-Oxoglutarate. Oxalosuccinate <=> 2-Oxoglutarate + CO2 (R00268, EC 1.1.1.42). Catalysed by isocitrate dehydrogenase: CGC65_30340.
(S)-Malate <=> Fumarate. (S)-Malate <=> Fumarate + H2O (R01082, EC 4.2.1.2). Catalysed by fumarate hydratase subunit alpha: CGC65_00040; fumarate hydratase subunit beta: CGC65_00045.
D-Glucose 1-phosphate <=> alpha-D-Glucose 6-phosphate (R00959, EC 5.4.2.2). Catalysed by phosphoglucomutase: CGC65_26485, CGC65_26975.
alpha-D-Glucose 6-phosphate <=> beta-D-Glucose 6-phosphate (R02739, EC 5.3.1.9). Catalysed by glucose-6-phosphate isomerase: CGC65_01685.
beta-D-Glucose 6-phosphate <=> D-Glucono-1,5-lactone 6-phosphate. beta-D-Glucose 6-phosphate + NADP+ <=> D-Glucono-1,5-lactone 6-phosphate + NADPH + H+ (R02736, EC 1.1.1.363, 1.1.1.49). Catalysed by glucose-6-phosphate 1-dehydrogenase: zwf (CGC65_02865).
D-Glucono-1,5-lactone 6-phosphate <=> 6-Phospho-D-gluconate. D-Glucono-1,5-lactone 6-phosphate + H2O <=> 6-Phospho-D-gluconate (R02035, EC 3.1.1.31). Catalysed by 6-phosphogluconolactonase: CGC65_00465, CGC65_02875, CGC65_04130, CGC65_28835.
6-Phospho-D-gluconate <=> D-Ribulose 5-phosphate. 6-Phospho-D-gluconate + NADP+ <=> D-Ribulose 5-phosphate + CO2 + NADPH + H+ (R01528, EC 1.1.1.44). Catalysed by 6-phosphogluconate dehydrogenase: CGC65_02870.
6-Phospho-D-gluconate <=> D-Ribulose 5-phosphate. 6-Phospho-D-gluconate + NAD+ <=> D-Ribulose 5-phosphate + CO2 + NADH + H+ (R10221, EC 1.1.1.343). Catalysed by 6-phosphogluconate dehydrogenase: CGC65_02870.
beta-D-Glucose 6-phosphate <=> D-Glucono-1,5-lactone 6-phosphate. beta-D-Glucose 6-phosphate + NAD+ <=> D-Glucono-1,5-lactone 6-phosphate + NADH + H+ (R10907, EC 1.1.1.363). Catalysed by glucose-6-phosphate 1-dehydrogenase: zwf.
alpha-D-Glucose 6-phosphate <=> beta-D-Fructose 6-phosphate (R02740, EC 5.3.1.9). Catalysed by glucose-6-phosphate isomerase: CGC65_01685.
alpha-D-Glucose 6-phosphate <=> D-Fructose 6-phosphate (R13199, EC 5.3.1.9). Catalysed by glucose-6-phosphate isomerase: CGC65_01685.
D-Glucose 1-phosphate <=> D-Glucose 6-phosphate (R08639, EC 5.4.2.2). Catalysed by phosphoglucomutase: CGC65_26485, CGC65_26975.
D-Glucose 6-phosphate <=> D-Glucose. ATP + D-Glucose <=> ADP + D-Glucose 6-phosphate (R00299, EC 2.7.1.2). Catalysed by glucokinase: CGC65_14110, CGC65_23560, CGC65_27905.
D-Glucono-1,5-lactone <=> D-Gluconic acid. D-Glucono-1,5-lactone + H2O <=> D-Gluconic acid (R01519, EC 3.1.1.17). Catalysed by gluconolactonase: CGC65_12645.
D-Glucose 6-phosphate <=> D-Fructose 6-phosphate (R00771, EC 5.3.1.9). Catalysed by glucose-6-phosphate isomerase: CGC65_01685.
1D-myo-Inositol 3-phosphate <=> myo-Inositol. 1D-myo-Inositol 3-phosphate + H2O <=> myo-Inositol + Orthophosphate (R01187, EC 3.1.3.25). Catalysed by myo-inositol-1(or 4)-monophosphatase: CGC65_18265.
Starch <=> D-Glucose 1-phosphate. Starch + Orthophosphate <=> Amylose + D-Glucose 1-phosphate (R02111, EC 2.4.1.1). Catalysed by glycogen phosphorylase: CGC65_04140, CGC65_17940; 4-alpha-glucanotransferase: malQ (CGC65_04150), malQ (CGC65_06815).
Starch <=> Maltose + Dextrin. Starch <=> Dextrin + Maltose (R02112, EC 3.2.1.133). Catalysed by cyclomaltodextrinase / maltogenic alpha-amylase / neopullulanase: CGC65_01565.
Maltodextrin <=> Maltose. Maltodextrin + H2O <=> Maltose (R11262, EC 3.2.1.133). Catalysed by cyclomaltodextrinase / maltogenic alpha-amylase / neopullulanase: CGC65_01565.
L-Homoserine <=> O-Succinyl-L-homoserine. Succinyl-CoA + L-Homoserine <=> CoA + O-Succinyl-L-homoserine (R01777, EC 2.3.1.46). Catalysed by homoserine O-succinyltransferase/O-acetyltransferase: CGC65_11450.
Succinate <=> Fumarate. Fumarate + Coenzyme M + Coenzyme B <=> Succinate + Coenzyme M 7-mercaptoheptanoylthreonine-phosphate heterodisulfide (R10660, EC 1.3.4.1). Catalysed by fumarate reductase (CoM/CoB) subunit A: CGC65_22960; fumarate reductase (CoM/CoB) subunit B: CGC65_07300.
L-Threonine <=> Glycine. L-Threonine <=> Glycine + Acetaldehyde (R00751, EC 4.1.2.48). Catalysed by threonine aldolase: CGC65_02850, CGC65_17925, CGC65_23025.
L-Threonine <=> 2-Oxobutanoate. L-Threonine <=> 2-Oxobutanoate + Ammonia (R00996, EC 4.3.1.19). Catalysed by threonine dehydratase: CGC65_15525.
Penicillin <=> 6-Aminopenicillanate. Penicillin + H2O <=> Carboxylate + 6-Aminopenicillanate (R02170, EC 3.5.1.11). Catalysed by penicillin V amidase: CGC65_09410, CGC65_25200.
Aminofructose 6-phosphate <=> Iminoerythrose 4-phosphate. Aminofructose 6-phosphate + D-Ribose 5-phosphate <=> Iminoerythrose 4-phosphate + Sedoheptulose 7-phosphate (R06590, EC 2.2.1.1). Catalysed by transketolase: CGC65_05330, CGC65_05335, CGC65_06865, CGC65_06870, CGC65_11820, CGC65_11825, tkt, CGC65_23390, CGC65_23395.
AMP <=> ADP. ATP + AMP <=> 2 ADP (R00127, EC 2.7.4.3). Catalysed by adenylate kinase: CGC65_26005.
IMP <=> 1-(5'-Phosphoribosyl)-5-formamido-4-imidazolecarboxamide. IMP + H2O <=> 1-(5'-Phosphoribosyl)-5-formamido-4-imidazolecarboxamide (R01127, EC 3.5.4.10). Catalysed by phosphoribosylaminoimidazolecarboxamide formyltransferase / IMP cyclohydrolase: CGC65_16615; IMP cyclohydrolase: CGC65_16620.
IMP <=> Xanthosine 5'-phosphate. IMP + NAD+ + H2O <=> Xanthosine 5'-phosphate + NADH + H+ (R01130, EC 1.1.1.205). Catalysed by IMP dehydrogenase: CGC65_07945, CGC65_24930.
Xanthosine 5'-phosphate <=> Xanthine. Xanthosine 5'-phosphate + Diphosphate <=> Xanthine + 5-Phospho-alpha-D-ribose 1-diphosphate (R02142, EC 2.4.2.22, 2.4.2.8). Catalysed by hypoxanthine phosphoribosyltransferase: hpt (CGC65_01460); xanthine phosphoribosyltransferase: CGC65_27280.
Xanthosine 5'-phosphate <=> Xanthosine. Xanthosine 5'-phosphate + H2O <=> Xanthosine + Orthophosphate (R02719, EC 3.1.3.5). Catalysed by 5'-nucleotidase / UDP-sugar diphosphatase: CGC65_30535.
Xanthosine <=> Xanthine. Xanthosine + Orthophosphate <=> Xanthine + alpha-D-Ribose 1-phosphate (R02297, EC 2.4.2.1). Catalysed by purine-nucleoside phosphorylase: CGC65_28495; purine-nucleoside phosphorylase: deoD (CGC65_15825), deoD (CGC65_27350).
L-Asparagine <=> L-Aspartate. ATP + L-Aspartate + Ammonia <=> AMP + Diphosphate + L-Asparagine (R00483, EC 6.3.1.1). Catalysed by aspartate--ammonia ligase: CGC65_21370.
L-Asparagine <=> L-Aspartate. L-Asparagine + H2O <=> L-Aspartate + Ammonia (R00485, EC 3.5.1.1). Catalysed by L-asparaginase: CGC65_10825.
L-Asparagine <=> L-Aspartate. ATP + L-Aspartate + L-Glutamine + H2O <=> AMP + Diphosphate + L-Asparagine + L-Glutamate (R00578, EC 6.3.5.4). Catalysed by asparagine synthase (glutamine-hydrolysing): asnB (CGC65_12285).
N-Acetylornithine <=> L-Ornithine. N-Acetylornithine + H2O <=> Acetate + L-Ornithine (R00669, EC 3.5.1.16). Catalysed by acetylornithine deacetylase: CGC65_18485.
(S)-Lactate <=> Pyruvate. (S)-Lactate + NAD+ <=> Pyruvate + NADH + H+ (R00703, EC 1.1.1.27). Catalysed by L-lactate dehydrogenase: CGC65_07150.
Ethanol <=> Acetaldehyde. Ethanol + NAD+ <=> Acetaldehyde + NADH + H+ (R00754, EC 1.1.1.1). Catalysed by acetaldehyde dehydrogenase / alcohol dehydrogenase: CGC65_30515.
5-Phosphoribosylamine <=> 5-Phospho-alpha-D-ribose 1-diphosphate. 5-Phosphoribosylamine + Diphosphate + L-Glutamate <=> L-Glutamine + 5-Phospho-alpha-D-ribose 1-diphosphate + H2O (R01072, EC 2.4.2.14). Catalysed by amidophosphoribosyltransferase: CGC65_12885, purF (CGC65_13340).
L-Leucine <=> 4-Methyl-2-oxopentanoate. L-Leucine + 2-Oxoglutarate <=> 4-Methyl-2-oxopentanoate + L-Glutamate (R01090, EC 2.6.1.42). Catalysed by branched-chain amino acid aminotransferase: CGC65_03110.
alpha-D-Glucose <=> beta-D-Glucose (R01602, EC 5.1.3.3). Catalysed by aldose 1-epimerase: CGC65_15815.
beta-D-Glucose <=> beta-D-Glucose 6-phosphate. ATP + beta-D-Glucose <=> ADP + beta-D-Glucose 6-phosphate (R01600, EC 2.7.1.2). Catalysed by glucokinase: CGC65_14110, CGC65_23560, CGC65_27905.
Apo-[acyl-carrier protein] <=> Acyl-carrier protein. CoA + Apo-[acyl-carrier protein] <=> Adenosine 3',5'-bisphosphate + Acyl-carrier protein (R01625, EC 2.7.8.7). Catalysed by holo-[acyl-carrier protein] synthase: acpS (CGC65_13405).
alpha-D-Glucose <=> alpha-D-Glucose 6-phosphate. ATP + alpha-D-Glucose <=> ADP + alpha-D-Glucose 6-phosphate (R01786, EC 2.7.1.2). Catalysed by glucokinase: CGC65_14110, CGC65_23560, CGC65_27905.
N-Acetylornithine <=> N-Acetyl-L-glutamate 5-semialdehyde. N-Acetylornithine + 2-Oxoglutarate <=> N-Acetyl-L-glutamate 5-semialdehyde + L-Glutamate (R02283, EC 2.6.1.11). Catalysed by acetylornithine/N-succinyldiaminopimelate aminotransferase: CGC65_21895.
Prunasin <=> Mandelonitrile. Prunasin + H2O <=> Mandelonitrile + D-Glucose (R02558, EC 3.2.1.21). Catalysed by beta-glucosidase: CGC65_05820; beta-glucosidase: CGC65_26170.
Prunasin <=> Amygdalin. Prunasin + D-Glucose <=> Amygdalin + H2O (R02985, EC 3.2.1.21). Catalysed by beta-glucosidase: CGC65_05820; beta-glucosidase: CGC65_26170.
(S)-3-Hydroxybutanoyl-CoA <=> Crotonoyl-CoA. (S)-3-Hydroxybutanoyl-CoA <=> Crotonoyl-CoA + H2O (R03026, EC 4.2.1.150). Catalysed by short-chain-enoyl-CoA hydratase: CGC65_22965.
(S,S)-Butane-2,3-diol <=> (S)-Acetoin. (S,S)-Butane-2,3-diol + NAD+ <=> (S)-Acetoin + NADH + H+ (R03707, EC 1.1.1.76). Catalysed by meso-butanediol dehydrogenase / (S,S)-butanediol dehydrogenase / diacetyl reductase: CGC65_05100.
5-Phosphoribosylamine <=> 5'-Phosphoribosylglycinamide. ATP + 5-Phosphoribosylamine + Glycine <=> ADP + Orthophosphate + 5'-Phosphoribosylglycinamide (R04144, EC 6.3.4.13). Catalysed by phosphoribosylamine---glycine ligase: CGC65_19315.
5'-Phosphoribosylglycinamide <=> 5'-Phosphoribosyl-N-formylglycinamide. 10-Formyltetrahydrofolate + 5'-Phosphoribosylglycinamide <=> Tetrahydrofolate + 5'-Phosphoribosyl-N-formylglycinamide (R04325, EC 2.1.2.2). Catalysed by phosphoribosylglycinamide formyltransferase 1: CGC65_19320.
5'-Phosphoribosyl-N-formylglycinamide <=> 2-(Formamido)-N1-(5'-phosphoribosyl)acetamidine. ATP + 5'-Phosphoribosyl-N-formylglycinamide + L-Glutamine + H2O <=> ADP + Orthophosphate + 2-(Formamido)-N1-(5'-phosphoribosyl)acetamidine + L-Glutamate (R04463, EC 6.3.5.3). Catalysed by phosphoribosylformylglycinamidine synthase: CGC65_12755.
2-(Formamido)-N1-(5'-phosphoribosyl)acetamidine <=> Aminoimidazole ribotide. ATP + 2-(Formamido)-N1-(5'-phosphoribosyl)acetamidine <=> ADP + Orthophosphate + Aminoimidazole ribotide (R04208, EC 6.3.3.1). Catalysed by phosphoribosylformylglycinamidine cyclo-ligase: CGC65_19325.
5-Carboxyamino-1-(5-phospho-D-ribosyl)imidazole <=> 1-(5-Phospho-D-ribosyl)-5-amino-4-imidazolecarboxylate (R07405, EC 5.4.99.18). Catalysed by 5-(carboxyamino)imidazole ribonucleotide mutase: purE (CGC65_19330).
1-(5-Phospho-D-ribosyl)-5-amino-4-imidazolecarboxylate <=> 1-(5'-Phosphoribosyl)-5-amino-4-(N-succinocarboxamide)-imidazole. ATP + 1-(5-Phospho-D-ribosyl)-5-amino-4-imidazolecarboxylate + L-Aspartate <=> ADP + Orthophosphate + 1-(5'-Phosphoribosyl)-5-amino-4-(N-succinocarboxamide)-imidazole (R04591, EC 6.3.2.6). Catalysed by phosphoribosylaminoimidazole-succinocarboxamide synthase: CGC65_13335.
1-(5'-Phosphoribosyl)-5-amino-4-(N-succinocarboxamide)-imidazole <=> 1-(5'-Phosphoribosyl)-5-amino-4-imidazolecarboxamide. 1-(5'-Phosphoribosyl)-5-amino-4-(N-succinocarboxamide)-imidazole <=> Fumarate + 1-(5'-Phosphoribosyl)-5-amino-4-imidazolecarboxamide (R04559, EC 4.3.2.2). Catalysed by adenylosuccinate lyase: CGC65_13345.
1-(5'-Phosphoribosyl)-5-amino-4-imidazolecarboxamide <=> 1-(5'-Phosphoribosyl)-5-formamido-4-imidazolecarboxamide. 10-Formyltetrahydrofolate + 1-(5'-Phosphoribosyl)-5-amino-4-imidazolecarboxamide <=> Tetrahydrofolate + 1-(5'-Phosphoribosyl)-5-formamido-4-imidazolecarboxamide (R04560, EC 2.1.2.3). Catalysed by phosphoribosylaminoimidazolecarboxamide formyltransferase / IMP cyclohydrolase: CGC65_16615.
meso-2,3-Butanediol <=> (R)-Acetoin. meso-2,3-Butanediol + NAD+ <=> (R)-Acetoin + NADH + H+ (R10505, EC 1.1.1.-). Catalysed by meso-butanediol dehydrogenase / (S,S)-butanediol dehydrogenase / diacetyl reductase: CGC65_05100.
Links Sinigrin and Sinigrin-6-phosphate. Sinigrin + Protein N(pi)-phospho-L-histidine <=> Sinigrin-6-phosphate + Protein histidine (R13791, EC 2.7.1.-). Catalysed by beta-glucoside PTS system EIICBA component: CGC65_10460.
D-Fructose <=> D-Fructose 6-phosphate. ATP + D-Fructose <=> ADP + D-Fructose 6-phosphate (R00760, EC 2.7.1.4). Catalysed by fructokinase: CGC65_09765, CGC65_14115.
Sucrose <=> D-Fructose. Sucrose + H2O <=> D-Fructose + D-Glucose (R00801, EC 3.2.1.20, 3.2.1.26). Catalysed by alpha-glucosidase: CGC65_01470, CGC65_29320; beta-fructofuranosidase: CGC65_05560, CGC65_17270.
Enzyme N6-(dihydrolipoyl)lysine + NAD+ <=> Enzyme N6-(lipoyl)lysine + NADH + H+ (R07618, EC 1.8.1.4). Catalysed by dihydrolipoyl dehydrogenase: lpdA.
Sinigrin-6-phosphate + H2O <=> Allyl isothiocyanate + Sulfate + D-Glucose 6-phosphate (R13792, EC 3.2.1.86). Catalysed by 6-phospho-beta-glucosidase: CGC65_10465, CGC65_23785.

[Other genes on the map]
ppdK (CGC65_06240): pyruvate, phosphate dikinase [K01006; EC 2.7.9.1]
CGC65_15550: phosphate acetyltransferase PlsX [K03621; EC 2.3.1.274]
CGC65_00515: hypothetical protein [K28013; EC 4.3.1.12]

[Modules complete in this genome]
Lysine biosynthesis, DAP aminotransferase pathway, aspartate => lysine (M00527)
Valine/isoleucine biosynthesis, pyruvate => valine / 2-oxobutanoate => isoleucine (M00019)
Cysteine biosynthesis, serine => cysteine (M00021)
Tryptophan biosynthesis, chorismate => tryptophan (M00023)
Histidine biosynthesis, PRPP => histidine (M00026)
Leucine biosynthesis, 2-oxoisovalerate => 2-oxoisocaproate (M00432)
dTDP-L-Rha biosynthesis, Glc-1P => dTDP-L-Rha (M00793)
